One subsystem of 912594.4 (emmamglass/ProbioticsAndWomensHealth), a genome-scale metabolic model of Mycolicibacterium iranicum: 22 reactions and 32 genes.
The model file names no subsystems; reactions are grouped by the subsystem or pathway that their identifiers have in BiGG, VMH, KEGG or MetaCyc, so a group may be only a fragment of its pathway.
Identifiers like mlt:VC82_1162 are KEGG genes, often of other species, which seem to stand in for this genome's matching genes.

1. Ethanolamine-Phosphate Phosphate-Lyase (Deaminating; Acetaldehyde-Forming), EC 4.2.3.2
   Phosphoethanolamine + H2O => Acetaldehyde + Phosphate + NH3  (cytosol)
   Genes: mlt:VC82_1162

2. L-2-Lysophosphatidylethanolamine aldehydohydrolase, EC 3.1.1.5
   L-1-Lysophosphatidylethanolamine + H2O <=> Carboxylic acid + Glycerophosphoethanolamine + H+  (cytosol)
   Genes: aym:YM304_37040

3. 1-Acyl-sn-glycero-3-phosphoethanolamine aldehydohydrolase, EC 3.1.1.5
   L-2-Lysophosphatidylethanolamine + H2O <=> Carboxylic acid + H+ + Glycerophosphoethanolamine  (cytosol)
   Genes: aym:YM304_37040

4. 2-Lysophosphatidylcholine Acylhydrolase, EC 3.1.1.5
   2-Lysolecithin + H2O <=> Carboxylic acid + H+ + Glycerophosphocholine  (cytosol)
   Genes: aym:YM304_37040

5. 2-Acyl-sn-glycero-3-phosphocholine acylhydrolase, EC 3.1.1.5
   3-Lysolecithin + H2O <=> Glycerophosphocholine + Fatty acid + H+  (cytosol)
   Genes: aym:YM304_37040

6. Sn-Glycero-3-Phosphocholine Glycerophosphohydrolase, EC 3.1.4.2, 3.1.4.46
   H2O + Glycerophosphocholine => H+ + Glycerol-3-phosphate + Choline  (cytosol)
   Genes: mauu:NCTC10437_05432 or mauu:NCTC10437_05576 or dva:DAD186_20950

7. CDPdiacylglycerol:sn-glycerol-3-phosphate 3-phosphatidyltransferase, EC 2.7.8.5
   CDP-diacylglycerol + Glycerol-3-phosphate <=> CMP + Phosphatidylglycerophosphate + H+  (cytosol)
   Genes: ssyi:EKG83_32895 or mcb:Mycch_2287 or msa:Mycsm_02526

8. RXN-6841, EC 1.1.5.3, 1.1.99.5
   FAD + Glycerol-3-phosphate <=> Glycerone-phosphate + FADH2  (cytosol)
   Genes: mgi:Mflv_4821 or cpor:BED41_00390 or mauu:NCTC10437_03707 or mva:Mvan_3759 or scx:AS200_19910

9. 1.1.1.8-RXN, EC 1.1.1.94
   NAD + Glycerol-3-phosphate <=> NADH + H+ + Glycerone-phosphate  (cytosol)
   Genes: mauu:NCTC10437_01994 or mva:Mvan_0995

10. Glycerol-3-Phosphate Dehydrogenase (Nad(P)+)-(Nadp), EC 1.1.1.94
   NADP + Glycerol-3-phosphate <=> NADPH + H+ + Glycerone-phosphate  (cytosol)
   Genes: mauu:NCTC10437_01994 or mva:Mvan_0995

11. Phosphatidylcholine phosphatidohydrolase, EC 3.1.4.4
   Lecithin + H2O <=> H+ + Choline + 1,2-diacyl-sn-glycerol 3-phosphate  (cytosol)
   Genes: mcg:GL4_0147 or nok:FAY22_18905 or pspu:NA29_15260 or meso:BSQ44_02715

12. CTP:phosphatidate cytidyltransferase, EC 2.7.7.41
   1,2-diacyl-sn-glycerol 3-phosphate + CTP <=> PPi + CDP-diacylglycerol  (cytosol)
   Genes: mva:Mvan_2222

13. Cdp-Diacylglycerol:Phosphatidylglycerol 3-Phosphatidyltransferase, EC 2.7.8.-
   Phosphatidylglycerol + CDP-diacylglycerol <=> Cardiolipin + CMP + H+  (cytosol)
   Genes: mauu:NCTC10437_03035

14. cardiolipin synthase, EC 2.7.8.-
   2 Phosphatidylglycerol <=> Glycerol + Cardiolipin  (cytosol)
   Genes: mche:BB28_12695 or hoh:Hoch_4078 or caba:SBC2_45820

15. Phosphatidylethanolamine phosphatidohydrolase, EC 3.1.4.4
   H2O + Phosphatidylethanolamine <=> H+ + Aminoethanol + 1,2-diacyl-sn-glycerol 3-phosphate  (cytosol)
   Genes: mcg:GL4_0147 or nok:FAY22_18905 or pspu:NA29_15260 or meso:BSQ44_02715

16. Ethanolamine Ammonia-Lyase (Acetaldehyde-Forming), EC 4.3.1.7
   Aminoethanol => NH3 + Acetaldehyde  (cytosol)
   Genes: mva:Mvan_3197 or mva:Mvan_3198

17. Glycerophosphodiester phosphodiesterase (Glycerophosphoethanolamine), EC 3.1.4.2, 3.1.4.46
   H2O + Glycerophosphoethanolamine => H+ + Glycerol-3-phosphate + Aminoethanol  (cytosol)
   Genes: mauu:NCTC10437_05432 or mauu:NCTC10437_05576 or dva:DAD186_20950

18. Phsophatidyl-L-serine carboxy-lyase, EC 4.1.1.65
   H+ + ps_BS <=> Phosphatidylethanolamine + CO2  (cytosol)
   Genes: mgi:Mflv_0153 or lbi:LEPBI_I2554 or tpar:AV541_04870

19. S-Adenosyl-L-methionine:phosphatidylethanolamine N-methyltransferase, EC 2.1.1.17
   S-Adenosyl-L-methionine + Phosphatidylethanolamine <=> Phosphatidyl-N-methylethanolamine + S-Adenosyl-homocysteine + H+  (cytosol)
   Genes: ppru:FDP22_15865 or chri:DK842_09400

20. S-Adenosyl-L-Methionine:Phosphatidyl-N-Dimethylethanolamine N-Methyltransferase, EC 2.1.1.71
   Phosphatidyl-N-dimethylethanolamine + S-Adenosyl-L-methionine <=> S-Adenosyl-homocysteine + H+ + Lecithin  (cytosol)
   Genes: ppru:FDP22_15865 or chri:DK842_09400

21. Phosphatidyl-N-Methylethanolamine N-Methyltransferase, EC 2.1.1.71
   S-Adenosyl-L-methionine + Phosphatidyl-N-methylethanolamine <=> S-Adenosyl-homocysteine + H+ + Phosphatidyl-N-dimethylethanolamine  (cytosol)
   Genes: ppru:FDP22_15865 or chri:DK842_09400

22. Geranylgeranyl Diphosphate:Sn-3-O-(Geranylgeranyl)Glycerol 1-Phosphate Geranylgeranyltransferase, EC 2.5.1.42
   sn-3-O-(Geranylgeranyl)glycerol 1-phosphate + Geranylgeranyl diphosphate => 2,3-Bis-O-(geranylgeranyl)glycerol 1-phosphate + PPi + H+  (cytosol)
   Genes: mgi:Mflv_3992

Genes: ssyi:EKG83_32895, mcb:Mycch_2287, msa:Mycsm_02526, mlt:VC82_1162, aym:YM304_37040, mva:Mvan_3197, mva:Mvan_3198, mauu:NCTC10437_03035, mgi:Mflv_4821, cpor:BED41_00390, mauu:NCTC10437_03707, mva:Mvan_3759, scx:AS200_19910, mva:Mvan_2222, mche:BB28_12695, hoh:Hoch_4078, caba:SBC2_45820, mauu:NCTC10437_05432, mauu:NCTC10437_05576, dva:DAD186_20950, mgi:Mflv_0153, lbi:LEPBI_I2554, tpar:AV541_04870, mauu:NCTC10437_01994, mva:Mvan_0995, mcg:GL4_0147, nok:FAY22_18905, pspu:NA29_15260, meso:BSQ44_02715, mgi:Mflv_3992, ppru:FDP22_15865, chri:DK842_09400

Subsystem: Glycerophospholipid metabolism